Phenylalanine metabolism - Corallococcus macrosporus DSM 14697
KEGG pathway mmas00360
Organism: Corallococcus macrosporus DSM 14697 (Prokaryotes > Bacteria > Myxococcota > Corallococcus)
Derived from the reference map by orthology, which does not show that the pathway is active here.
Class: Metabolism > Amino acid metabolism

Reactions:
  trans-Cinnamate => cis-3-(3-Carboxyethenyl)-3,5-cyclohexadiene-1,2-diol. trans-Cinnamate + Oxygen + NADH + H+ <=> cis-3-(3-Carboxyethenyl)-3,5-cyclohexadiene-1,2-diol + NAD+ (R06783, EC 1.14.12.19). Catalysed by 3-phenylpropionate/trans-cinnamate dioxygenase ferredoxin component: MYMAC_002732.
  trans-3-Hydroxycinnamate => trans-2,3-Dihydroxycinnamate. trans-3-Hydroxycinnamate + Oxygen + NADH + H+ <=> trans-2,3-Dihydroxycinnamate + H2O + NAD+ (R06787, EC 1.14.13.127). Catalysed by 3-(3-hydroxy-phenyl)propionate hydroxylase: MYMAC_001716, MYMAC_003475, MYMAC_007034.
  (3S)-3-Hydroxyadipyl-CoA => 3-Oxoadipyl-CoA. (3S)-3-Hydroxyadipyl-CoA + NAD+ <=> 3-Oxoadipyl-CoA + NADH + H+ (R06941, EC 1.1.1.157). Catalysed by 3-hydroxybutyryl-CoA dehydrogenase: MYMAC_003743, MYMAC_005124.
  3-(3-Hydroxyphenyl)propanoic acid => 3-(2,3-Dihydroxyphenyl)propanoate. 3-(3-Hydroxyphenyl)propanoic acid + Oxygen + NADH + H+ <=> 3-(2,3-Dihydroxyphenyl)propanoate + H2O + NAD+ (R06786, EC 1.14.13.127). Catalysed by 3-(3-hydroxy-phenyl)propionate hydroxylase: MYMAC_001716, MYMAC_003475, MYMAC_007034.
  Phenylpropanoate => cis-3-(Carboxy-ethyl)-3,5-cyclo-hexadiene-1,2-diol. Phenylpropanoate + Oxygen + NADH + H+ <=> cis-3-(Carboxy-ethyl)-3,5-cyclo-hexadiene-1,2-diol + NAD+ (R06782, EC 1.14.12.19). Catalysed by 3-phenylpropionate/trans-cinnamate dioxygenase ferredoxin component: MYMAC_002732.
  Phenylpyruvate <=> L-Phenylalanine. L-Phenylalanine + 2-Oxoglutarate <=> Phenylpyruvate + L-Glutamate (R00694, EC 2.6.1.1, 2.6.1.9). Catalysed by aspartate aminotransferase: MYMAC_003338, MYMAC_000545; histidinol-phosphate aminotransferase: MYMAC_004138, MYMAC_003947.
  Phenylpyruvate => 2-Hydroxyphenylacetate. Phenylpyruvate + Oxygen <=> 2-Hydroxyphenylacetate + CO2 (R01372, EC 1.13.11.27). Catalysed by 4-hydroxyphenylpyruvate dioxygenase: MYMAC_002749.
  2-Phenylacetamide => Phenylacetic acid. 2-Phenylacetamide + H2O <=> Phenylacetic acid + Ammonia (R02540, EC 3.5.1.4). Catalysed by amidase: MYMAC_002817, MYMAC_006106, MYMAC_003506.
  L-Phenylalanine => L-Tyrosine. Tetrahydrobiopterin + L-Phenylalanine + Oxygen <=> Dihydrobiopterin + L-Tyrosine + H2O (R01795, EC 1.14.16.1). Catalysed by phenylalanine-4-hydroxylase: MYMAC_005019.
